# De Novo Triacylglycerol Biosynthesis TG(20:3(5Z,8Z,11Z)/22:6(4Z,7Z,10Z,13Z,16Z,19Z)/22:5(7Z,10Z,13Z,16Z,19Z)) (SMP0023397, PW024272)

Organism: Homo sapiens
Category: Metabolic

## Steps
1. NADH + Dihydroxyacetone phosphate + Hydrogen Ion => NAD + Glycerol 3-phosphate; catalysed by Glycerol-3-phosphate dehydrogenase [NAD(+)], cytoplasmic (GPD1)
2. Meadoyl-CoA + Glycerol 3-phosphate => Coenzyme A + LPA(20:3(5Z,8Z,11Z)/0:0); catalysed by Glycerol-3-phosphate acyltransferase 1, mitochondrial (GPAM)
3. Docosahexaenoyl-CoA + LPA(20:3(5Z,8Z,11Z)/0:0) => Coenzyme A + PA(20:3(5Z,8Z,11Z)/22:6(4Z,7Z,10Z,13Z,16Z,19Z)); catalysed by 1-acyl-sn-glycerol-3-phosphate acyltransferase alpha (AGPAT1)
4. PA(20:3(5Z,8Z,11Z)/22:6(4Z,7Z,10Z,13Z,16Z,19Z)) + Water => DG(20:3(5Z,8Z,11Z)/22:6(4Z,7Z,10Z,13Z,16Z,19Z)/0:0) + Phosphate; catalysed by Phosphatidate phosphatase LPIN1 (LPIN1)
5. DG(20:3(5Z,8Z,11Z)/22:6(4Z,7Z,10Z,13Z,16Z,19Z)/0:0) + Clupanodonoyl-CoA => Coenzyme A + TG(20:3(5Z,8Z,11Z)/22:6(4Z,7Z,10Z,13Z,16Z,19Z)/22:5(7Z,10Z,13Z,16Z,19Z)); catalysed by Diacylglycerol O-acyltransferase 1 (DGAT1)

## Linked pathways
Glycolysis via Dihydroxyacetone phosphate

## Proteins
Glycerol-3-phosphate acyltransferase 1, mitochondrial (GPAM, Q9HCL2); Glycerol-3-phosphate dehydrogenase [NAD(+)], cytoplasmic (GPD1, P21695); 1-acyl-sn-glycerol-3-phosphate acyltransferase alpha (AGPAT1, Q99943); Diacylglycerol O-acyltransferase 1 (DGAT1, O75907); Phosphatidate phosphatase LPIN1 (LPIN1, Q14693)

## Metabolites
Clupanodonoyl-CoA; Coenzyme A; DG(20:3(5Z,8Z,11Z)/22:6(4Z,7Z,10Z,13Z,16Z,19Z)/0:0); Dihydroxyacetone phosphate; Docosahexaenoyl-CoA; Glycerol 3-phosphate; Hydrogen Ion; LPA(20:3(5Z,8Z,11Z)/0:0); Meadoyl-CoA; NAD; NADH; PA(20:3(5Z,8Z,11Z)/22:6(4Z,7Z,10Z,13Z,16Z,19Z)); Phosphate; TG(20:3(5Z,8Z,11Z)/22:6(4Z,7Z,10Z,13Z,16Z,19Z)/22:5(7Z,10Z,13Z,16Z,19Z)); Water

## Description
A triglyceride (TG, triacylglycerol, TAG, or triacylglyceride) is an ester derived from glycerol and three fatty acids. Triglycerides are the main constituents of body fat in humans and other animals, as well as vegetable fat. They are also present in the blood to enable the bidirectional transference of adipose fat and blood glucose from the liver, and are a major component of human skin oils. (Wikipedia) De novo biosynthesis of triglycerides is also known as the phosphatidic acid pathway, and it is mainly associated with the liver and adipose tissue. All membrane-localized enzymes are coloured dark green in the image. First, dihydroxyacetone phosphate (or glycerone phosphate) from glycolysis is used by the cytosolic enzyme glycerol-3-phosphate dehydrogenase [NAD(+)] to synthesize sn-glycerol 3-phosphate. Second, the mitochondrial outer membrane enzyme glycerol-3-phosphate acyltransferase esterifies an acyl-group to the sn-1 position of sn-glycerol 3-phosphate to form 1-acyl-sn-glycerol 3-phosphate (lysophosphatidic acid or LPA). The next three steps are localized to the endoplasmic reticulum membrane. The enzyme 1-acyl-sn-glycerol-3-phosphate acyltransferase converts LPA into phosphatidic acid (1,2-diacyl-sn-glycerol 3-phosphate) by esterifying an acyl-group to the sn-2 position of the glycerol backbone. Next, magnesium-dependent phosphatidate phosphatase catalyzes the conversion of phosphatidic acid into diacylglycerol. Last, the enzyme diacylglycerol O-acyltransferase synthesizes triacylglycerol from diacylglycerol and a fatty acyl-CoA.

## References
PMID 18238778, PMID 21873652, PMID 16214399, PMID 8944226, PMID 24549054, PMID 7772607, PMID 14702039, PMID 17974005